A KEGG organism pathway
Organism: Burkholderia cenocepacia DWS 37E-2 (Prokaryotes > Bacteria > Betaproteobacteria > Burkholderia)
Derived from the reference map by orthology, which does not show that the pathway is active here.

[Reaction sequence 1]
(1) D-Galactonate => 2-Dehydro-3-deoxy-D-galactonate. D-Galactonate <=> 2-Dehydro-3-deoxy-D-galactonate + H2O (R03033, EC 4.2.1.6). Catalysed by galactonate dehydratase: DM40_291.
(2) 2-Dehydro-3-deoxy-D-galactonate => 2-Dehydro-3-deoxy-6-phospho-D-galactonate. ATP + 2-Dehydro-3-deoxy-D-galactonate <=> ADP + 2-Dehydro-3-deoxy-6-phospho-D-galactonate (R03387, EC 2.7.1.58). Catalysed by 2-dehydro-3-deoxygalactonokinase: DM40_1322.
(3) 2-Dehydro-3-deoxy-6-phospho-D-galactonate => D-Glyceraldehyde 3-phosphate. 2-Dehydro-3-deoxy-6-phospho-D-galactonate <=> Pyruvate + D-Glyceraldehyde 3-phosphate (R01064, EC 4.1.2.21). Catalysed by 2-dehydro-3-deoxyphosphogalactonate aldolase: DM40_1323.
(4) D-Glyceraldehyde 3-phosphate => 3-Phospho-D-glyceroyl phosphate. D-Glyceraldehyde 3-phosphate + Orthophosphate + NAD+ <=> 3-Phospho-D-glyceroyl phosphate + NADH + H+ (R01061, EC 1.2.1.12). Catalysed by glyceraldehyde 3-phosphate dehydrogenase (phosphorylating): gap (DM40_1342).
(5) 3-Phospho-D-glyceroyl phosphate => 3-Phospho-D-glycerate. ATP + 3-Phospho-D-glycerate <=> ADP + 3-Phospho-D-glyceroyl phosphate (R01512, EC 2.7.2.3). Catalysed by phosphoglycerate kinase: DM40_259.

[Reaction sequence 2 (genes listed for only part of it)]
(1) D-Galactose <=> alpha-D-Galactose (R10619, EC 5.1.3.3). Catalysed by aldose 1-epimerase: DM40_5275, DM40_5777, DM40_1329.
(2) alpha-D-Galactose => alpha-D-Galactose 1-phosphate. Reaction R01092. No gene is listed for this step.
(3) alpha-D-Galactose 1-phosphate + UDP-glucose <=> UDP-alpha-D-galactose + D-Glucose 1-phosphate. Reaction R00955. No gene is listed for this step.
(4) UDP-alpha-D-galactose <=> UDP-glucose. UDP-glucose <=> UDP-alpha-D-galactose (R00291, EC 5.1.3.2). Catalysed by UDP-glucose 4-epimerase: galE (DM40_1560).

[Further reactions]
- D-Tagatose 6-phosphate <=> D-Tagatose 1,6-bisphosphate. D-Tagatose 6-phosphate + ATP <=> D-Tagatose 1,6-bisphosphate + ADP (R03236, EC 2.7.1.11). Catalysed by 6-phosphofructokinase 2: DM40_4407.
- D-Tagatose 1,6-bisphosphate <=> Glycerone phosphate + D-Glyceraldehyde 3-phosphate (R01069, EC 4.1.2.40). Catalysed by D-tagatose-1,6-bisphosphate aldolase subunit GatZ/KbaZ: DM40_227.
- D-Tagatose 6-phosphate <=> D-Tagatose 1,6-bisphosphate. CTP + D-Tagatose 6-phosphate <=> CDP + D-Tagatose 1,6-bisphosphate (R03237, EC 2.7.1.11). Catalysed by 6-phosphofructokinase 2: DM40_4407.
- D-Tagatose 6-phosphate <=> D-Tagatose 1,6-bisphosphate. UTP + D-Tagatose 6-phosphate <=> UDP + D-Tagatose 1,6-bisphosphate (R03238, EC 2.7.1.11). Catalysed by 6-phosphofructokinase 2: DM40_4407.
- D-Tagatose 6-phosphate <=> D-Tagatose 1,6-bisphosphate. ITP + D-Tagatose 6-phosphate <=> IDP + D-Tagatose 1,6-bisphosphate (R03239, EC 2.7.1.11). Catalysed by 6-phosphofructokinase 2: DM40_4407.
- alpha-D-Glucose <=> alpha-D-Glucose 6-phosphate. ATP + alpha-D-Glucose <=> ADP + alpha-D-Glucose 6-phosphate (R01786, EC 2.7.1.2). Catalysed by glucokinase: glk (DM40_1616).
- Galactan => D-Galactose. Galactan + H2O <=> D-Galactose + Galactan (R01105, EC 3.2.1.23). Catalysed by beta-galactosidase: DM40_3375.
- Sucrose => D-Glucose + D-Fructose. Sucrose + H2O <=> D-Fructose + D-Glucose (R00801, EC 3.2.1.20). Catalysed by alpha-glucosidase: DM40_4194.
- D-Glucose 1-phosphate <=> UDP-glucose. UTP + D-Glucose 1-phosphate <=> Diphosphate + UDP-glucose (R00289, EC 2.7.7.9). Catalysed by UTP--glucose-1-phosphate uridylyltransferase: galU (DM40_3977), galU (DM40_5697), galU (DM40_2065).
- D-Glucose 1-phosphate <=> alpha-D-Glucose 6-phosphate (R00959, EC 5.4.2.2). Catalysed by phosphomannomutase / phosphoglucomutase: DM40_1564.

[Compounds on the reference map, across all species]
UDP-glucose; D-Glucose; UDP-alpha-D-galactose; D-Fructose 6-phosphate; Sucrose; D-Fructose; D-Glucose 1-phosphate; Glycerone phosphate; Glycerol; D-Glyceraldehyde 3-phosphate; D-Galactose; myo-Inositol; D-Mannose; Lactose; alpha-D-Glucose; alpha-D-Galactose 1-phosphate; Raffinose; D-Glyceraldehyde; alpha-D-Glucose 6-phosphate; D-Sorbitol; D-Tagatose; D-Galactonate; alpha-D-Galactose; D-Tagatose 6-phosphate; D-Galactose 6-phosphate; N-Acetyl-D-galactosamine; 2-Dehydro-3-deoxy-D-galactonate; alpha-D-Galactosyl-(1->3)-1D-myo-inositol; 2-Dehydro-3-deoxy-6-phospho-D-galactonate; Stachyose; Galactitol; D-Galactosamine; D-Galactono-1,5-lactone; D-Galactono-1,4-lactone; UDP-alpha-D-galactofuranose; D-Tagatose 1,6-bisphosphate; Lactose 6'-phosphate; Melibiitol; Epimelibiose; 3-beta-D-Galactosyl-sn-glycerol; Melibiose; D-Gal alpha 1->6D-Gal alpha 1->6D-Glucose; Galactan; Galactitol 1-phosphate; N-Acetyl-D-galactosamine 6-phosphate; D-Galactosamine 6-phosphate

Name of this pathway: Galactose metabolism - Burkholderia cenocepacia DWS 37E-2
KEGG pathway bcew00052
Class: Metabolism > Carbohydrate metabolism

[Modules complete in this genome]
- Galactonate degradation, De Ley-Doudoroff pathway, galactonate => glycerate-3P (M00552)

[Related pathways]
- Glycolysis / Gluconeogenesis; Pentose phosphate pathway; Pentose and glucuronate interconversions; Fructose and mannose metabolism; Amino sugar and nucleotide sugar metabolism
